phospholipid biosynthesis (CL(18:1(9Z)/18:1(9Z)/14:0/17:0cycw7c)) (PW001667)

Organism: Escherichia coli K-12 MG1655
Source: ECMDB

Reactions of these enzymes among the pathway's metabolites:
1. Dihydroxyacetone phosphate + Hydrogen Ion + NADPH => NADP + Glycerol 3-phosphate; enzyme: Glycerol-3-phosphate dehydrogenase [NAD(P)+] (gpsA)
2. DG(19:1(9Z)/18:1(9Z)/0:0) + Hydrogen Ion + Cytidine triphosphate => Pyrophosphate + CDP-DG(19:1(9Z)/18:1(9Z)); enzyme: Phosphatidate cytidylyltransferase (cdsA)
3. CDP-DG(19:1(9Z)/18:1(9Z)) + Glycerol 3-phosphate => Hydrogen Ion + Cytidine monophosphate + PGP(18:1(9Z)/18:1(9Z)); enzyme: CDP-diacylglycerol--glycerol-3-phosphate 3-phosphatidyltransferase (pgsA)
4. PGP(18:1(9Z)/18:1(9Z)) + Water => Phosphate + PG(18:1(9Z)/18:1(9Z)); enzyme: Phosphatidylglycerophosphatase A (pgpA), Phosphatidylglycerophosphatase B (pgpB)

Proteins:
1-acyl-sn-glycerol-3-phosphate acyltransferase (plsC, b3018, P26647); Acyl carrier protein (acpP, b1094, P0A6A8); CDP-diacylglycerol--glycerol-3-phosphate 3-phosphatidyltransferase (pgsA, b1912, P0ABF8); CDP-diacylglycerol--serine O-phosphatidyltransferase (pssA, b2585, P23830); Cardiolipin synthase C (clsC, b1046, P75919); Glycerol-3-phosphate acyltransferase (plsB, b4041, P0A7A7); Glycerol-3-phosphate dehydrogenase [NAD(P)+] (gpsA, b3608, P0A6S7); Phosphatidate cytidylyltransferase (cdsA, b0175, P0ABG1); Phosphatidylglycerophosphatase A (pgpA, b0418, P18200); Phosphatidylglycerophosphatase B (pgpB, b1278, P0A924); Phosphatidylserine decarboxylase proenzyme (psd, b4160, P0A8K1)

Metabolites:
CDP-DG(19:1(9Z)/18:1(9Z)); CL(18:1(9Z)/18:1(9Z)/14:0/17:0cycw7c); Carbon dioxide; Coenzyme A; Cytidine monophosphate; Cytidine triphosphate; DG(19:1(9Z)/18:1(9Z)/0:0); Dihydroxyacetone phosphate; Ethanolamine; Glycerol 3-phosphate; Hydrogen ion; L-Serine; LPA(18:1(9Z)/0:0); NADP; NADPH; Octadecenoyl-CoA (N-C18:1CoA); PE(14:0/17:0cycw7c); PG(18:1(9Z)/18:1(9Z)); PGP(18:1(9Z)/18:1(9Z)); PS(14:0/17:0); PS(19:iso/18:1(9Z)); Phosphate; Pyrophosphate; Stearoyl-CoA; Water